AGORA2 Bacillus cereus VD214: Ubiquinone and other terpenoid-quinone biosynthesis
Organism: Bacillus cereus VD214
26 reactions and 17 genes.

reaction | equation | compartment | EC | gene rule | PMID
Chorismate pyruvate lyase | chorismate -> 4-hydroxybenzoate + Pyruvate | cytosol | 4.1.3.40 | - | -
Hydroxybenzoate octaprenyltransferase | 4-hydroxybenzoate + all-trans-Octaprenyl diphosphate -> 3-Octaprenyl-4-hydroxybenzoate + Diphosphate | cytosol | 2.5.1.39 | - | -
Octaprenyl-hydroxybenzoate decarboxylase | 3-Octaprenyl-4-hydroxybenzoate + proton -> 2-Octaprenylphenol + Carbon dioxide | cytosol | 4.1.1.- | - | -
2-Octaprenylphenol hydroxylase (anaerobic) | 2-Octaprenylphenol + 2 ATP + 3 Water + Nicotinamide adenine dinucleotide -> 2-Octaprenyl-6-hydroxyphenol + 2 ADP + 3 proton + Nicotinamide adenine dinucleotide - reduced + 2 hydrogenphosphate | cytosol | - | - | -
2-octaprenyl-6-hydroxyphenol methylase | 2-Octaprenyl-6-hydroxyphenol + S-Adenosyl-L-methionine -> 2-Octaprenyl-6-methoxyphenol + S-Adenosyl-L-homocysteine + proton | cytosol | 2.1.1.222, 2.1.1.64 | IKI_RS03460 or WP_000428841.1 | -
2-octaprenyl-6-methoxyphenol hydroxylase (anaerobic) | 2-Octaprenyl-6-methoxyphenol + 2 ATP + 3 Water + Nicotinamide adenine dinucleotide -> 2-Octaprenyl-6-methoxy-1,4-benzoquinol + 2 ADP + 3 proton + Nicotinamide adenine dinucleotide - reduced + 2 hydrogenphosphate | cytosol | 1.14.13.- | - | -
2-Octaprenyl-6-methoxy-benzoquinol methylase | 2-Octaprenyl-6-methoxy-1,4-benzoquinol + S-Adenosyl-L-methionine -> 2-Octaprenyl-3-methyl-6-methoxy- 1,4-benzoquinol + S-Adenosyl-L-homocysteine + proton | cytosol | 2.1.1.201 | - | -
2-Octaprenyl-3-methyl-6-methoxy-1,4-benzoquinol hydroxylase (anaerobic) | 2-Octaprenyl-3-methyl-6-methoxy- 1,4-benzoquinol + 2 ATP + 3 Water + Nicotinamide adenine dinucleotide -> 2-Octaprenyl-3-methyl-5-hydroxy-6-methoxy-1,4-benzoquinol + 2 ADP + 3 proton + Nicotinamide adenine dinucleotide - reduced + 2 hydrogenphosphate | cytosol | 1.14.13.- | - | -
3-Dimethylubiquinonol 3-methyltransferase | 2-Octaprenyl-3-methyl-5-hydroxy-6-methoxy-1,4-benzoquinol + S-Adenosyl-L-methionine -> S-Adenosyl-L-homocysteine + proton + Ubiquinol-8 | cytosol | 2.1.1.64 | - | -
S-adenosylmethione,2-demthylmenaquinone methyltransferase (menaquinone 7) | S-Adenosyl-L-homocysteine + Menaquinol 7 + Nicotinamide adenine dinucleotide phosphate -> 2-Demethylmenaquinone 7 + S-Adenosyl-L-methionine + Nicotinamide adenine dinucleotide phosphate - reduced | cytosol | - | - | -
1,4-dihydroxy-2-naphthoate polyprenyltransferase | 2-Demethylmenaquinone 7 + Carbon dioxide + Nicotinamide adenine dinucleotide - reduced + Diphosphate -> 1,4-Dihydroxy-2-naphthoate + all-trans-Heptaprenyl diphosphate + Nicotinamide adenine dinucleotide | cytosol | 2.5.1.74 | - | -
1,4-dihydroxy-2-naphthoate octaprenyltransferase (EC 2.5.1.74) | 1,4-Dihydroxy-2-naphthoate + Phytyl diphosphate <-> Carbon dioxide + Demethylphylloquinone + proton + Diphosphate | cytosol | 2.5.1.74 | WP_000425759.1 | -
2-heptaprenyl-1,4-naphthoquinone methyltransferase (EC 2.1.1.163) | S-Adenosyl-L-methionine + Demethylphylloquinone <-> S-Adenosyl-L-homocysteine + proton + phylloquinone | cytosol | 2.1.1.- | (IKI_RS27665 or IKI_RS13665 or IKI_RS13660) or (IKI_RS03460 or WP_000428841.1) | -
1,4-dihydroxy-2-naphthoate octaprenyltransferase | 1,4-Dihydroxy-2-naphthoate + all-trans-Octaprenyl diphosphate -> 2-Demethylmenaquinone 8 + Carbon dioxide + proton + Diphosphate | cytosol | - | 1053245.3.5135.peg | -
S-adenosylmethione:2-demthylmenaquinone methyltransferase (menaquinone 8) | 2-Demethylmenaquinone 8 + S-Adenosyl-L-methionine -> S-Adenosyl-L-homocysteine + proton + Menaquinone 8 | cytosol | - | IKI_RS13660 or IKI_RS27665 or IKI_RS13665 | -
1,4-dihydroxy-2-naphthoate octaprenyltransferase | 1,4-Dihydroxy-2-naphthoate + proton + all-trans-Octaprenyl diphosphate -> 2-Demethylmenaquinol 8 + Carbon dioxide + Diphosphate | cytosol | 2.5.1.74 | WP_000425759.1 | -
S-adenosylmethione:2-demthylmenaquinole methyltransferase (menaquinone 8) | 2-Demethylmenaquinol 8 + S-Adenosyl-L-methionine -> S-Adenosyl-L-homocysteine + proton + Menaquinol 8 | cytosol | 2.1.1.163 | - | -
2 succinyl 6 hydroxy 2 4 cyclohexadiene 1 carboxylate synthase | 2-Oxoglutarate + proton + Isochorismate <-> 2-Succinyl-6-hydroxy-2,4-cyclohexadiene-1-carboxylate + Carbon dioxide + Pyruvate | cytosol | 4.2.99.20, 2.2.1.9 | - | -
O-succinylbenzoate-CoA synthase | 2-Succinyl-6-hydroxy-2,4-cyclohexadiene-1-carboxylate -> Water + o-Succinylbenzoate | cytosol | 4.2.1.- | 1053245.3.5129.peg | -
o-succinylbenzoate-CoA ligase | ATP + Coenzyme A + o-Succinylbenzoate -> AMP + Diphosphate + O-Succinylbenzoyl-CoA | cytosol | 6.2.1.26 | 1053245.3.5130.peg | -
1,4-dihydroxy-2-naphthoyl-CoA synthase | proton + O-Succinylbenzoyl-CoA -> 1,4-Dihydroxy-2-naphthoyl-CoA + Water | cytosol | - | IKI_RS21560 or (WP_000775419.1 or IKI_RS09765) | -
1,4-dihydroxy-2-naphthoyl-CoA hydrolase | 1,4-Dihydroxy-2-naphthoyl-CoA + Water -> Coenzyme A + 1,4-Dihydroxy-2-naphthoate + proton | cytosol | - | 1053245.3.5172.peg | -
naphthoate synthase | O-Succinylbenzoyl-CoA -> Coenzyme A + 1,4-Dihydroxy-2-naphthoate | cytosol | 4.1.3.36 | 1053245.3.5131.peg | -
isochorismate synthase | chorismate <-> Isochorismate | cytosol | 5.4.99.6 | 1053245.3.5134.peg | -
2-succinyl-5-enolpyruvyl-6-hydroxy-3-cyclohexene-1-carboxylic-acid synthase | 2-Oxoglutarate + proton + Isochorismate -> 2-Succinyl-5-enolpyruvyl-6-hydroxy-3-cyclohexene-1-carboxylate + Carbon dioxide | cytosol | 2.2.1.9 | 1053245.3.5133.peg | -
2-succinyl-6-hydroxy-2,4-cyclohexadiene-1-carboxylate synthase | 2-Succinyl-5-enolpyruvyl-6-hydroxy-3-cyclohexene-1-carboxylate -> 2-Succinyl-6-hydroxy-2,4-cyclohexadiene-1-carboxylate + Pyruvate | cytosol | 4.2.99.20 | 1053245.3.5132.peg | -

Genes: IKI_RS13660, IKI_RS27665, IKI_RS13665, WP_000425759.1, 1053245.3.5135.peg, IKI_RS21560, WP_000775419.1, IKI_RS09765, 1053245.3.5134.peg, 1053245.3.5172.peg, 1053245.3.5131.peg, IKI_RS03460, WP_000428841.1, 1053245.3.5133.peg, 1053245.3.5132.peg, 1053245.3.5130.peg, 1053245.3.5129.peg